485.9947 (emmamglass/PATHGENN): Fatty acid elongation
Organism: Neisseria gonorrhoeae
7 reactions and 1 gene.
The model file names no subsystems; reactions are grouped by the subsystem or pathway that their identifiers have in BiGG, VMH, KEGG or MetaCyc, so a group may be only a fragment of its pathway.
Identifiers like dex:HWD60_13890 are KEGG genes, often of other species, which seem to stand in for this genome's matching genes.

1. Enoyl-Coa Hydratase (C8:0), EC 4.2.1.17, 4.2.1.74
   (S)-Hydroxyoctanoyl-CoA <=> H2O + (2E)-Octenoyl-CoA  (cytosol)
   Genes: dex:HWD60_13890

2. Enoyl-Coa Hydratase (C6:0), EC 4.2.1.-, 4.2.1.17, 4.2.1.74
   (S)-Hydroxyhexanoyl-CoA <=> H2O + (2E)-Hexenoyl-CoA  (cytosol)
   Genes: dex:HWD60_13890

3. Enoyl-Coa Hydratase (C14:0), EC 4.2.1.17, 4.2.1.74
   (S)-3-Hydroxytetradecanoyl-CoA <=> H2O + (2E)-Tetradecenoyl-CoA  (cytosol)
   Genes: dex:HWD60_13890

4. Enoyl-Coa Hydratase (C12:0), EC 4.2.1.17, 4.2.1.74
   (S)-3-Hydroxydodecanoyl-CoA <=> H2O + (2E)-Dodecenoyl-CoA  (cytosol)
   Genes: dex:HWD60_13890

5. Enoyl-Coa Hydratase (C10:0), EC 4.2.1.17, 4.2.1.74
   (S)-Hydroxydecanoyl-CoA <=> H2O + (2E)-Decenoyl-CoA  (cytosol)
   Genes: dex:HWD60_13890

6. (3S)-3-Hydroxyacyl-CoA hydro-lyase, EC 4.2.1.-, 4.2.1.134, 4.2.1.17
   (S)-3-Hydroxyacyl-CoA <=> trans-2-Enoyl-CoA + H2O  (cytosol)
   Genes: dex:HWD60_13890

7. Enoyl-Coa Hydratase (C16:0), EC 4.2.1.17, 4.2.1.74
   (S)-3-Hydroxyhexadecanoyl-CoA <=> H2O + (2E)-Hexadecenoyl-CoA  (cytosol)
   Genes: dex:HWD60_13890